One subsystem of AGORA 1.03 Enterococcus hirae ATCC 9790, a genome-scale metabolic model of Enterococcus hirae ATCC 9790: 7 reactions and 9 genes.

reaction | equation | compartment | EC | gene rule | PMID
Alanine Racemase | L-alanine <=> D-alanine | cytosol | 5.1.1.1 | 768486.3.peg.746 | -
D-alanine--D-alanine ligase (EC 6.3.2.4) | 2 D-alanine + ATP => ADP + D-Alanyl-D-alanine + proton + hydrogenphosphate | cytosol | - | unknown gene | -
N-Acetyl-L-Aspartate Amidohydrolase | N-acetyl-L-aspartate(2-) + Water => acetate + L-aspartate(1-) | cytosol | 3.5.1.14, 3.5.1.15 | g.27747.CDS.1167 | -
Asparagine Synthase (Glutamine-Hydrolysing) | L-aspartate(1-) + ATP + L-glutamine + Water => AMP + L-asparagine + L-glutamate(1-) + proton + Diphosphate | cytosol | 6.3.5.4 | 768486.3.peg.1897 | -
L-Asparagine Amidohydrolase / Cyanoamino Acid Metabolism / Nitrogen Metabolism Ec:3.5.1.1 Ec:3.5.1.38 | L-asparagine + Water => L-aspartate(1-) + Ammonium | cytosol | - | 768486.3.peg.1467 | -
L-aspartase | L-aspartate(1-) => Fumarate + Ammonium | cytosol | 4.3.1.1 | 768486.3.peg.589 | -
Aspartate Transaminase | 2-Oxoglutarate + L-aspartate(1-) <=> L-glutamate(1-) + Oxaloacetate | cytosol | 2.6.1.1 | 768486.3.peg.1361 or 768486.3.peg.1548 or 768486.3.peg.1720 or 768486.3.peg.2490 | -

Genes: 768486.3.peg.746, 768486.3.peg.1897, 768486.3.peg.589, 768486.3.peg.1361, 768486.3.peg.1548, 768486.3.peg.1720, 768486.3.peg.2490, g.27747.CDS.1167, 768486.3.peg.1467

Subsystem: Alanine and aspartate metabolism